One subsystem of KBase model GCF_000027305.1, a genome-scale metabolic model of Haemophilus influenzae Rd KW20: 58 reactions and 40 genes.
The model file names no subsystems; reactions are grouped by the subsystem or pathway that their identifiers have in BiGG, VMH, KEGG or MetaCyc, so a group may be only a fragment of its pathway.

- H+ [extracellular space] + Fumarate [extracellular space] <-> H+ [cytosol] + Fumarate [cytosol]. Transport of dicarboxylates, extracellular (EC 2.A.56.-.-), encoded by HI0052 or HI0746.
- Succinate [extracellular space] + H+ [extracellular space] <-> Succinate [cytosol] + H+ [cytosol]. Transport of succinate, extracellular (EC 2.A.56.-.-), encoded by HI0052 or HI0746.
- H2O [cytosol] + ATP [cytosol] + L-methionine R-oxide [extracellular space] -> ADP [cytosol] + Phosphate [cytosol] + H+ [cytosol] + L-methionine R-oxide [cytosol]. L-methionine R-oxide transport via ABC system, encoded by HI0620.
- H2O [cytosol] + ATP [cytosol] + L-alanylglycine [extracellular space] -> ADP [cytosol] + Phosphate [cytosol] + H+ [cytosol] + L-alanylglycine [cytosol]. oligopeptide-transporting ATPase (EC 3.6.3.23, 3.A.1.5.-), encoded by HI1120 or HI1122 or HI1121 or HI0853 or (HI0213 and HI1124).
- H2O [cytosol] + ATP [cytosol] + ala-L-Thr-L [extracellular space] -> ADP [cytosol] + Phosphate [cytosol] + H+ [cytosol] + ala-L-Thr-L [cytosol]. Dipeptide transport via ABC system (ala-thr) (EC 3.A.1.5.-), encoded by HI1120 or HI1122 or HI1121 or HI0853 or (HI0213 and HI1124).
- PPi [cytosol] + H+ [cytosol] -> PPi [extracellular space] + H+ [extracellular space]. phosphate ABC transporter permease protein, encoded by HI1604.
- H+ [extracellular space] + Putrescine [extracellular space] -> H+ [cytosol] + Putrescine [cytosol]. Transport of putrescine, extracellular, encoded by HI0590.
- H2O [cytosol] + ATP [cytosol] + ala-L-glu-L [extracellular space] -> ADP [cytosol] + Phosphate [cytosol] + H+ [cytosol] + ala-L-glu-L [cytosol]. Dipeptide transport via ABC system (ala-glu) (EC 3.A.1.5.-), encoded by HI1120 or HI1122 or HI1121 or HI0853 or (HI0213 and HI1124).
- Phosphoenolpyruvate [cytosol] + Salicin [extracellular space] <-> Pyruvate [cytosol] + Salicin-6P [cytosol]. salicin transport via PEP:Pyr PTS, encoded by HI1712.
- H+ [extracellular space] + Glycerol-3-phosphate [extracellular space] <-> H+ [cytosol] + Glycerol-3-phosphate [cytosol]. glycerol-3-phosphate transport in via proton symport, encoded by HI0686.
- H+ [extracellular space] + L-Leucine [extracellular space] <-> H+ [cytosol] + L-Leucine [cytosol]. Branched chain amino acid:H+ symporter (Leucine), encoded by HI0226.
- H2O [cytosol] + ATP [cytosol] + Cys-Gly [extracellular space] -> ADP [cytosol] + Phosphate [cytosol] + H+ [cytosol] + Cys-Gly [cytosol]. oligopeptide-transporting ATPase (EC 3.6.3.23, 3.A.1.5.-), encoded by HI1120 or HI1122 or HI1121 or HI0853 or (HI0213 and HI1124).
- H2O [cytosol] + ATP [cytosol] + Gly-Met [extracellular space] -> ADP [cytosol] + Phosphate [cytosol] + H+ [cytosol] + Gly-Met [cytosol]. oligopeptide-transporting ATPase (EC 3.6.3.23, 3.A.1.5.-), encoded by HI1120 or HI1122 or HI1121 or HI0853 or (HI0213 and HI1124).
- 0.5 O2 [cytosol] + 2.5 H+ [cytosol] + Ubiquinol-8 [cytosol] -> H2O [cytosol] + 2.5 H+ [extracellular space] + Ubiquinone-8 [cytosol]. cytochrome oxidase bo3 (ubiquinol-8: 2.5 protons), encoded by (HI1076 and HI1075) or (HI0663m and HI1157 and HI1156).
- H+ [extracellular space] + Palmitate [extracellular space] <-> H+ [cytosol] + Palmitate [cytosol]. Hexadecanoate transport via proton symport, encoded by HI0401.
- H2O [cytosol] + ATP [cytosol] + ala-L-asp-L [extracellular space] -> ADP [cytosol] + Phosphate [cytosol] + H+ [cytosol] + ala-L-asp-L [cytosol]. oligopeptide-transporting ATPase (EC 3.6.3.23, 3.A.1.5.-), encoded by HI1120 or HI1122 or HI1121 or HI0853 or (HI0213 and HI1124).
- H+ [extracellular space] + L-Isoleucine [extracellular space] <-> H+ [cytosol] + L-Isoleucine [cytosol]. Branched chain amino acid:H+ symporter (Isoleucine), encoded by HI0226.
- H2O [cytosol] + ATP [cytosol] + Gly-Phe [extracellular space] -> ADP [cytosol] + Phosphate [cytosol] + H+ [cytosol] + Gly-Phe [cytosol]. Gly-Phe ABC transporters (EC 3.A.1.5.-), encoded by HI1120 or HI1122 or HI1121 or HI0853 or (HI0213 and HI1124).
- L-Serine [extracellular space] + H+ [extracellular space] <-> L-Serine [cytosol] + H+ [cytosol]. SERt2 (EC 2.A.42.-.-), encoded by HI0289.
- L-Aspartate [extracellular space] + H+ [extracellular space] <-> L-Aspartate [cytosol] + H+ [cytosol]. Aspartate-H+ symport, encoded by HI0746.
- H2O [cytosol] + ATP [cytosol] + Gly-Cys [extracellular space] -> ADP [cytosol] + Phosphate [cytosol] + H+ [cytosol] + Gly-Cys [cytosol]. Gly-Cys ABC transporters (EC 3.A.1.5.-), encoded by HI1120 or HI1122 or HI1121 or HI0853 or (HI0213 and HI1124).
- H2O [cytosol] + ATP [cytosol] + Gly-Gln [extracellular space] -> ADP [cytosol] + Phosphate [cytosol] + H+ [cytosol] + Gly-Gln [cytosol]. oligopeptide-transporting ATPase (EC 3.6.3.23, 3.A.1.5.-), encoded by HI1120 or HI1122 or HI1121 or HI0853 or (HI0213 and HI1124).
- H+ [extracellular space] + L-Asparagine [extracellular space] <-> H+ [cytosol] + L-Asparagine [cytosol]. L-asparagine transport in via proton symport, encoded by HI0746.
- H2O [cytosol] + ATP [cytosol] + Thyminose [extracellular space] -> ADP [cytosol] + Phosphate [cytosol] + H+ [cytosol] + Thyminose [cytosol]. monosaccharide-transporting ATPase (EC 3.6.3.17), encoded by HI0503 and HI0501 and HI0502 and HI0504.
- Phosphate [cytosol] + H+ [cytosol] -> Phosphate [extracellular space] + H+ [extracellular space]. Inorganic phosphate transporter (EC 2.A.20.-.-), encoded by HI1604.
- L-Tryptophan [extracellular space] + H+ [extracellular space] <-> L-Tryptophan [cytosol] + H+ [cytosol]. L-tryptophan transport in via proton symport (EC 2.A.3.1.-), encoded by HI0287.
- H2O [cytosol] + ATP [cytosol] + Gly-Tyr [extracellular space] -> ADP [cytosol] + Phosphate [cytosol] + H+ [cytosol] + Gly-Tyr [cytosol]. Gly-Try ABC transporters (EC 3.A.1.5.-), encoded by HI1120 or HI1122 or HI1121 or HI0853 or (HI0213 and HI1124).
- H+ [cytosol] + Na+ [extracellular space] <-> H+ [extracellular space] + Na+ [cytosol]. Proton sodium antiport, encoded by HI0225 or HI1586 or (HI1107 and HI1586).
- H+ [extracellular space] + Myristic acid [extracellular space] <-> H+ [cytosol] + Myristic acid [cytosol]. Tetradecanoate transport via proton symport, encoded by HI0401.
- Co2+ [cytosol] <-> Co2+ [extracellular space]. cobalt transport in/out via permease (no H+), encoded by HI1035.
- H2O [cytosol] + ATP [cytosol] + L-Methionine S-oxide [extracellular space] -> ADP [cytosol] + Phosphate [cytosol] + H+ [cytosol] + L-Methionine S-oxide [cytosol]. L-methionine S-oxide transport via ABC system, encoded by HI0620.
- Cl- [cytosol] <-> Cl- [extracellular space]. chlorideion transport out via diffusion, encoded by HI0633.
- H2O [cytosol] + ATP [cytosol] + Ala-Leu [extracellular space] -> ADP [cytosol] + Phosphate [cytosol] + H+ [cytosol] + Ala-Leu [cytosol]. oligopeptide-transporting ATPase (EC 3.6.3.23, 3.A.1.5.-), encoded by HI1120 or HI1122 or HI1121 or HI0853 or (HI0213 and HI1124).
- H2O [cytosol] + ATP [cytosol] + gly-asp-L [extracellular space] -> ADP [cytosol] + Phosphate [cytosol] + H+ [cytosol] + gly-asp-L [cytosol]. oligopeptide-transporting ATPase (EC 3.6.3.23), encoded by HI1120 or HI1122 or HI1121 or HI0853 or (HI0213 and HI1124).
- H2O [cytosol] + ATP [cytosol] + gly-pro-L [extracellular space] -> ADP [cytosol] + Phosphate [cytosol] + H+ [cytosol] + gly-pro-L [cytosol]. Dipeptide transport via ABC system (gly-pro-L) (EC 3.A.1.5.-), encoded by HI1120 or HI1122 or HI1121 or HI0853 or (HI0213 and HI1124).
- H2O [cytosol] + ATP [cytosol] + D-Ribose [cytosol] -> ADP [cytosol] + Phosphate [cytosol] + H+ [cytosol] + D-Ribose [extracellular space]. D-ribose transport out via ABC system (EC 3.A.1.2.-), encoded by HI0503 and HI0501 and HI0502 and HI0504.
- H2O [cytosol] + ATP [cytosol] + Gly-Leu [extracellular space] -> ADP [cytosol] + Phosphate [cytosol] + H+ [cytosol] + Gly-Leu [cytosol]. Gly-Leu ABC transporters (EC 3.A.1.5.-), encoded by HI1120 or HI1122 or HI1121 or HI0853 or (HI0213 and HI1124).
- H+ [extracellular space] + L-Tyrosine [extracellular space] <-> H+ [cytosol] + L-Tyrosine [cytosol]. TYRt6 (EC 2.A.3.1.-), encoded by HI0477 and HI0528.
- H2O [cytosol] + ATP [cytosol] + Mn2+ [extracellular space] -> ADP [cytosol] + Phosphate [cytosol] + Mn2+ [cytosol] + H+ [cytosol]. ABC-type manganese permease complex (EC 3.6.3.35, 3.A.1.15.-, 7.2.2.c), encoded by HI0361 and HI0360 and HI0359 and HI0362.
- O2 [extracellular space] <-> O2 [cytosol]. O2 transport via diffusion, no gene assigned.
- H+ [extracellular space] + Choline [extracellular space] <-> H+ [cytosol] + Choline [cytosol]. choline transport via proton symport, encoded by HI1706.
- H2O [cytosol] + ATP [cytosol] + gly-glu-L [extracellular space] -> ADP [cytosol] + Phosphate [cytosol] + H+ [cytosol] + gly-glu-L [cytosol]. Dipeptide transport via ABC system (gly-glu), encoded by HI1120 or HI1122 or HI1121 or HI0853 or (HI0213 and HI1124).
- H+ [extracellular space] + L-Valine [extracellular space] <-> H+ [cytosol] + L-Valine [cytosol]. L-valine transport in via proton symport, encoded by HI0226.
- H2O [cytosol] + ATP [cytosol] + Ala-Gln [extracellular space] -> ADP [cytosol] + Phosphate [cytosol] + H+ [cytosol] + Ala-Gln [cytosol]. oligopeptide-transporting ATPase (EC 3.6.3.23, 3.A.1.5.-), encoded by HI1120 or HI1122 or HI1121 or HI0853 or (HI0213 and HI1124).
- H+ [extracellular space] + Uracil [extracellular space] <-> H+ [cytosol] + Uracil [cytosol]. Uracil permease (EC 2.A.40.-.-), encoded by HI1227.
- H2O [cytosol] + ATP [cytosol] + met-L-ala-L [extracellular space] -> ADP [cytosol] + Phosphate [cytosol] + H+ [cytosol] + met-L-ala-L [cytosol]. Dipeptide transport via ABC system (met-ala) (EC 3.A.1.5.-), encoded by HI1120 or HI1122 or HI1121 or HI0853 or (HI0213 and HI1124).
- H2O [cytosol] + ATP [cytosol] + gly-asn-L [extracellular space] -> ADP [cytosol] + Phosphate [cytosol] + H+ [cytosol] + gly-asn-L [cytosol]. Dipeptide transport via ABC system (gly-asn) (EC 3.A.1.5.-), encoded by HI1120 or HI1122 or HI1121 or HI0853 or (HI0213 and HI1124).
- H+ [extracellular space] + ocdca [extracellular space] <-> H+ [cytosol] + ocdca [cytosol]. Octadecanoate transport via proton symport, encoded by HI0401.
- H2O [cytosol] + ATP [cytosol] + Ala-His [extracellular space] -> ADP [cytosol] + Phosphate [cytosol] + H+ [cytosol] + Ala-His [cytosol]. oligopeptide-transporting ATPase (EC 3.6.3.23, 3.A.1.5.-), encoded by HI1120 or HI1122 or HI1121 or HI0853 or (HI0213 and HI1124).
- H+ [extracellular space] + L-Malate [extracellular space] <-> H+ [cytosol] + L-Malate [cytosol]. Maltose permease MAL31 (EC 2.A.56.-.-), encoded by HI0746.
- CO2 [extracellular space] <-> CO2 [cytosol]. CO2 transporter via diffusion, no gene assigned.
- 4-Hydroxy-benzylalcohol [cytosol] -> 4-Hydroxy-benzylalcohol [extracellular space]. transport of 4-hydroxybenzyl alcohol [extraorganism-cytosol](passive), no gene assigned.
- Glycolaldehyde [cytosol] -> Glycolaldehyde [extracellular space]. Glycoaldehydye reversible transport, no gene assigned.
- NH3 [extracellular space] + K+ [cytosol] -> NH3 [cytosol] + K+ [extracellular space]. ammonium transport out via K+ antiport, no gene assigned.
- H2O [cytosol] + ATP [cytosol] + Cu2+ [extracellular space] -> ADP [cytosol] + Phosphate [cytosol] + Cu2+ [cytosol] + H+ [cytosol]. Copper transport via ABC system, encoded by HI0290.
- H2O [cytosol] + ATP [cytosol] + Cu2+ [cytosol] -> ADP [cytosol] + Phosphate [cytosol] + Cu2+ [extracellular space] + H+ [cytosol]. Copper-transporting ATPase (EC 3.6.3.-, 3.6.3.4, 3.A.3.-.-), encoded by HI0290.
- H2O [cytosol] + ATP [cytosol] + Mg [extracellular space] -> ADP [cytosol] + Phosphate [cytosol] + H+ [cytosol] + Mg [cytosol]. Mg2+-importing ATPase (EC 3.6.3.2, 7.2.2.m), no gene assigned.
- Mg [cytosol] <-> Mg [extracellular space]. magnesium transport in/out via permease (no H+) (EC 1.A.35.-.-), encoded by HI1035.

Genes: HI0052, HI0746, HI0620, HI1120, HI1122, HI1121, HI0853, HI0213, HI1124, HI1604, HI0590, HI1712, HI0290, HI0686, HI0226, HI1076, HI1075, HI0663m, HI1157, HI1156, HI0401, HI0289, HI0503, HI0501, HI0502, HI0504, HI0287, HI0225, HI1586, HI1107, HI1035, HI0633, HI0477, HI0528, HI0361, HI0360, HI0359, HI0362, HI1706, HI1227

Subsystem: Transport